One subsystem of Path2Models BMID000000142543, a genome-scale metabolic model of Chlamydia psittaci NJ1: 9 reactions and 10 genes.
The model assigns no subsystems; reactions are grouped by the KEGG pathway of their KEGG reaction, so a group may be only a fragment of its pathway. Arrows are two-way because the pipeline did not curate directions.

- H(+) + CMP + 3-sn-phosphatidyl-L-serine ⇌ a CDP-diacylglycerol + L-serine in the intracellular. CDP-diacylglycerol:L-serine 3-phosphatidyltransferase (EC 2.7.8.8), encoded by B712_0835.
- H(+) + diphosphate(3-) + a CDP-diacylglycerol ⇌ H(+) + a 1,2-diacylglycerol-3-phosphate + CTP(3-) in the intracellular. CTP:phosphatidate cytidyltransferase (EC 2.7.7.41), encoded by B712_0198.
- a 1,2-diacylglycerol-3-phosphate + CoA ⇌ 1-acyl-sn-glycerol 3-phosphate + acyl-CoA in the intracellular. acyl-CoA:1-acyl-sn-glycerol-3-phosphate 2-O-acyltransferase (EC 2.3.1.51), encoded by B712_0196 or B712_0903.
- CoA + 1-acyl-sn-glycerol 3-phosphate ⇌ acyl-CoA + sn-glycerol 3-phosphate(2-) in the intracellular. acyl-CoA:sn-glycerol-3-phosphate 1-O-acyltransferase (EC 2.3.1.15), encoded by B712_0866 or B712_0870.
- H(+) + NADH(2-) + glycerone phosphate ⇌ sn-glycerol 3-phosphate(2-) + NAD(+) in the intracellular. sn-Glycerol-3-phosphate:NAD+ 2-oxidoreductase (EC 1.1.1.261, 1.1.1.8, 1.1.1.94), encoded by B712_0979.
- H(+) + NADPH + glycerone phosphate ⇌ NADP(+) + sn-glycerol 3-phosphate(2-) in the intracellular. sn-Glycerol-3-phosphate:NADP+ 2-oxidoreductase (EC 1.1.1.261, 1.1.1.94), encoded by B712_0979.
- H(+) + CMP + 3-(3-sn-phosphatidyl)-sn-glycerol 1-phosphate ⇌ a CDP-diacylglycerol + sn-glycerol 3-phosphate(2-) in the intracellular. CDP-diacylglycerol:sn-glycerol-3-phosphate 3-phosphatidyltransferase (EC 2.7.8.5), encoded by B712_0141 or B712_0882.
- ethanolamine + 3-sn-phosphatidyl-L-serine ⇌ sn-glycero-3-phosphoethanolamine zwitterion + L-serine in the intracellular. L-1-phosphatidylethanolamine:L-serine phosphatidyltransferase (EC 2.7.8.29), encoded by B712_0997.
- H(+) + 3-sn-phosphatidyl-L-serine ⇌ CO(2) + sn-glycero-3-phosphoethanolamine zwitterion in the intracellular. Phsophatidyl-L-serine carboxy-lyase (EC 4.1.1.65), encoded by B712_0997.

Subsystem: Glycerophospholipid metabolism